Galactose metabolism - Burkholderia ambifaria MC40-6
KEGG pathway bac00052
Organism: Burkholderia ambifaria MC40-6 (Prokaryotes > Bacteria > Betaproteobacteria > Burkholderia)
Projected from a reference pathway through KEGG orthologs, so not all of it need apply to this organism.
Class: Metabolism > Carbohydrate metabolism

Galactonate degradation, De Ley-Doudoroff pathway, galactonate => glycerate-3P (module M00552, complete in this genome)
(1) D-Galactonate => 2-Dehydro-3-deoxy-D-galactonate. D-Galactonate <=> 2-Dehydro-3-deoxy-D-galactonate + H2O (R03033, EC 4.2.1.6). Catalysed by galactonate dehydratase: BamMC406_2591.
(2) 2-Dehydro-3-deoxy-D-galactonate => 2-Dehydro-3-deoxy-6-phospho-D-galactonate. ATP + 2-Dehydro-3-deoxy-D-galactonate <=> ADP + 2-Dehydro-3-deoxy-6-phospho-D-galactonate (R03387, EC 2.7.1.58). Catalysed by 2-dehydro-3-deoxygalactonokinase: BamMC406_0543.
(3) 2-Dehydro-3-deoxy-6-phospho-D-galactonate => D-Glyceraldehyde 3-phosphate. 2-Dehydro-3-deoxy-6-phospho-D-galactonate <=> Pyruvate + D-Glyceraldehyde 3-phosphate (R01064, EC 4.1.2.21). Catalysed by 2-dehydro-3-deoxyphosphogalactonate aldolase: BamMC406_0544.
(4) D-Glyceraldehyde 3-phosphate => 3-Phospho-D-glyceroyl phosphate. D-Glyceraldehyde 3-phosphate + Orthophosphate + NAD+ <=> 3-Phospho-D-glyceroyl phosphate + NADH + H+ (R01061, EC 1.2.1.12). Catalysed by glyceraldehyde 3-phosphate dehydrogenase (phosphorylating): BamMC406_0563.
(5) 3-Phospho-D-glyceroyl phosphate => 3-Phospho-D-glycerate. ATP + 3-Phospho-D-glycerate <=> ADP + 3-Phospho-D-glyceroyl phosphate (R01512, EC 2.7.2.3). Catalysed by phosphoglycerate kinase: BamMC406_2548.

Galactose degradation, Leloir pathway, galactose => alpha-D-glucose-1P (module M00632, partly present)
(1) D-Galactose <=> alpha-D-Galactose (R10619, EC 5.1.3.3). Catalysed by aldose 1-epimerase: BamMC406_6480, BamMC406_6030, BamMC406_0550.
(2) alpha-D-Galactose => alpha-D-Galactose 1-phosphate. Reaction R01092. No gene is listed for this step.
(3) alpha-D-Galactose 1-phosphate + UDP-glucose <=> UDP-alpha-D-galactose + D-Glucose 1-phosphate. Reaction R00955. No gene is listed for this step.
(4) UDP-alpha-D-galactose <=> UDP-glucose. UDP-glucose <=> UDP-alpha-D-galactose (R00291, EC 5.1.3.2). Catalysed by UDP-glucose 4-epimerase: BamMC406_0779.

Further reactions
D-Tagatose 6-phosphate <=> D-Tagatose 1,6-bisphosphate. D-Tagatose 6-phosphate + ATP <=> D-Tagatose 1,6-bisphosphate + ADP (R03236, EC 2.7.1.11). Catalysed by 6-phosphofructokinase 2: BamMC406_6213.
D-Tagatose 1,6-bisphosphate <=> Glycerone phosphate + D-Glyceraldehyde 3-phosphate (R01069, EC 4.1.2.40). Catalysed by D-tagatose-1,6-bisphosphate aldolase subunit GatZ/KbaZ: BamMC406_2512.
D-Tagatose 6-phosphate <=> D-Tagatose 1,6-bisphosphate. CTP + D-Tagatose 6-phosphate <=> CDP + D-Tagatose 1,6-bisphosphate (R03237, EC 2.7.1.11). Catalysed by 6-phosphofructokinase 2: BamMC406_6213.
D-Tagatose 6-phosphate <=> D-Tagatose 1,6-bisphosphate. UTP + D-Tagatose 6-phosphate <=> UDP + D-Tagatose 1,6-bisphosphate (R03238, EC 2.7.1.11). Catalysed by 6-phosphofructokinase 2: BamMC406_6213.
D-Tagatose 6-phosphate <=> D-Tagatose 1,6-bisphosphate. ITP + D-Tagatose 6-phosphate <=> IDP + D-Tagatose 1,6-bisphosphate (R03239, EC 2.7.1.11). Catalysed by 6-phosphofructokinase 2: BamMC406_6213.
alpha-D-Glucose <=> alpha-D-Glucose 6-phosphate. ATP + alpha-D-Glucose <=> ADP + alpha-D-Glucose 6-phosphate (R01786, EC 2.7.1.2). Catalysed by glucokinase: BamMC406_0837.
Galactan => D-Galactose. Galactan + H2O <=> D-Galactose + Galactan (R01105, EC 3.2.1.23). Catalysed by beta-galactosidase: BamMC406_5486, BamMC406_6027.
Sucrose => D-Glucose + D-Fructose. Sucrose + H2O <=> D-Fructose + D-Glucose (R00801, EC 3.2.1.20). Catalysed by alpha-glucosidase: BamMC406_4047.
D-Glucose 1-phosphate <=> UDP-glucose. UTP + D-Glucose 1-phosphate <=> Diphosphate + UDP-glucose (R00289, EC 2.7.7.9). Catalysed by UTP--glucose-1-phosphate uridylyltransferase: BamMC406_1359, BamMC406_3870, BamMC406_5920.
D-Glucose 1-phosphate <=> alpha-D-Glucose 6-phosphate (R00959, EC 5.4.2.2). Catalysed by phosphomannomutase / phosphoglucomutase: BamMC406_0783.

Compounds on the reference map, across all species
UDP-glucose; D-Glucose; UDP-alpha-D-galactose; D-Fructose 6-phosphate; Sucrose; D-Fructose; D-Glucose 1-phosphate; Glycerone phosphate; Glycerol; D-Glyceraldehyde 3-phosphate; D-Galactose; myo-Inositol; D-Mannose; Lactose; alpha-D-Glucose; alpha-D-Galactose 1-phosphate; Raffinose; D-Glyceraldehyde; alpha-D-Glucose 6-phosphate; D-Sorbitol; D-Tagatose; D-Galactonate; alpha-D-Galactose; D-Tagatose 6-phosphate; D-Galactose 6-phosphate; N-Acetyl-D-galactosamine; 2-Dehydro-3-deoxy-D-galactonate; alpha-D-Galactosyl-(1->3)-1D-myo-inositol; 2-Dehydro-3-deoxy-6-phospho-D-galactonate; Stachyose; Galactitol; D-Galactosamine; D-Galactono-1,5-lactone; D-Galactono-1,4-lactone; UDP-alpha-D-galactofuranose; D-Tagatose 1,6-bisphosphate; Lactose 6'-phosphate; Melibiitol; Epimelibiose; 3-beta-D-Galactosyl-sn-glycerol; Melibiose; D-Gal alpha 1->6D-Gal alpha 1->6D-Glucose; Galactan; Galactitol 1-phosphate; N-Acetyl-D-galactosamine 6-phosphate; D-Galactosamine 6-phosphate

Modules complete in this genome
Galactonate degradation, De Ley-Doudoroff pathway, galactonate => glycerate-3P (M00552)

Related pathways
Glycolysis / Gluconeogenesis; Pentose phosphate pathway; Pentose and glucuronate interconversions; Fructose and mannose metabolism; Amino sugar and nucleotide sugar metabolism
